beta-Alanine metabolism in Pseudoalteromonas translucida KMM 520
Subsystem of KBase model GCF_001465295.1, a genome-scale metabolic model of Pseudoalteromonas translucida KMM 520. It holds 5 reactions and 7 genes.
The model file names no subsystems; reactions are grouped by the subsystem or pathway that their identifiers have in BiGG, VMH, KEGG or MetaCyc, so a group may be only a fragment of its pathway.

1. 3-Oxopropanoate:NAD+ oxidoreductase (decarboxylating, CoA-acetylating), EC 1.2.1.18, 1.2.1.27
   NAD + CoA + 3-Oxopropanoate <=> NADH + CO2 + Acetyl-CoA  (cytosol)
   Genes: PTRA_RS16985 or PTRA_RS07920

2. 3-Hydroxypropionyl-CoA hydro-lyase, EC 4.2.1.116, 4.2.1.17
   3-Hydroxypropanoyl-CoA <=> H2O + Acrylyl-CoA  (cytosol)
   Genes: PTRA_RS00055 and PTRA_RS04875

3. L-aspartate 1-carboxy-lyase (beta-alanine-forming), EC 4.1.1.11, 4.1.1.15
   L-Aspartate + H+ => CO2 + beta-Alanine  (cytosol)

4. 3-aminopropanal:NAD+ oxidoreductase, EC 1.2.1.-, 1.2.1.19, 1.2.1.3
   NADH + 2 H+ + beta-Alanine <=> H2O + NAD + 3-Aminopropanal  (cytosol)
   Genes: PTRA_RS17015 and PTRA_RS17810

5. (R)-Pantoate:beta-alanine ligase (AMP-forming), EC 6.3.2.1
   ATP + beta-Alanine + Pantoate => PPi + AMP + 2 H+ + PAN  (cytosol)
   Genes: PTRA_RS03100